Biosynthesis of cofactors - Candidatus Pantoea carbekii
KEGG pathway hhs01240
Organism: Candidatus Pantoea carbekii (Prokaryotes > Bacteria > Enterobacteria > Pantoea)
Derived from the reference map by orthology, which does not show that the pathway is active here.
Class: Pathway map

[Riboflavin biosynthesis, plants and bacteria, GTP => riboflavin/FMN/FAD (module M00125, complete in this genome)]
Step 1: GTP => 2,5-Diamino-6-(5-phospho-D-ribosylamino)pyrimidin-4(3H)-one. GTP + 4 H2O <=> Formate + 2,5-Diamino-6-(5-phospho-D-ribosylamino)pyrimidin-4(3H)-one + 2 Orthophosphate (R00425, EC 3.5.4.25). Catalysed by GTP cyclohydrolase II: ribA (HHS_06290).
Step 2: 2,5-Diamino-6-(5-phospho-D-ribosylamino)pyrimidin-4(3H)-one => 5-Amino-6-(5'-phosphoribosylamino)uracil. 2,5-Diamino-6-(5-phospho-D-ribosylamino)pyrimidin-4(3H)-one + H2O <=> 5-Amino-6-(5'-phosphoribosylamino)uracil + Ammonia (R03459, EC 3.5.4.26). Catalysed by diaminohydroxyphosphoribosylaminopyrimidine deaminase / 5-amino-6-(5-phosphoribosylamino)uracil reductase: HHS_08060.
Step 3: 5-Amino-6-(5'-phosphoribosylamino)uracil => 5-Amino-6-(5'-phospho-D-ribitylamino)uracil. 5-Amino-6-(5'-phospho-D-ribitylamino)uracil + NADP+ <=> 5-Amino-6-(5'-phosphoribosylamino)uracil + NADPH + H+ (R03458, EC 1.1.1.193). Catalysed by diaminohydroxyphosphoribosylaminopyrimidine deaminase / 5-amino-6-(5-phosphoribosylamino)uracil reductase: HHS_08060.
Step 4: 5-Amino-6-(5'-phospho-D-ribitylamino)uracil => 5-Amino-6-(1-D-ribitylamino)uracil. 5-Amino-6-(5'-phospho-D-ribitylamino)uracil + H2O <=> 5-Amino-6-(1-D-ribitylamino)uracil + Orthophosphate (R07280, EC 3.1.3.104). Catalysed by FMN hydrolase / 5-amino-6-(5-phospho-D-ribitylamino)uracil phosphatase: yigB (HHS_00100).
Step 5: New starting compound: D-Ribulose 5-phosphate => L-3,4-Dihydroxybutan-2-one 4-phosphate. D-Ribulose 5-phosphate <=> L-3,4-Dihydroxybutan-2-one 4-phosphate + Formate (R07281, EC 4.1.99.12). Catalysed by 3,4-dihydroxy 2-butanone 4-phosphate synthase: ribB (HHS_03070).
Step 6: 5-Amino-6-(1-D-ribitylamino)uracil + L-3,4-Dihydroxybutan-2-one 4-phosphate => 6,7-Dimethyl-8-(D-ribityl)lumazine. 5-Amino-6-(1-D-ribitylamino)uracil + L-3,4-Dihydroxybutan-2-one 4-phosphate <=> 6,7-Dimethyl-8-(D-ribityl)lumazine + 2 H2O + Orthophosphate (R04457, EC 2.5.1.78). Catalysed by 6,7-dimethyl-8-ribityllumazine synthase: ribH (HHS_08070).
Step 7: 6,7-Dimethyl-8-(D-ribityl)lumazine => Riboflavin. 2 6,7-Dimethyl-8-(D-ribityl)lumazine <=> Riboflavin + 5-Amino-6-(1-D-ribitylamino)uracil (R00066, EC 2.5.1.9). Catalysed by riboflavin synthase: ribE (HHS_06480).
Step 8: Riboflavin => FMN. ATP + Riboflavin <=> ADP + FMN (R00549, EC 2.7.1.26). Catalysed by riboflavin kinase / FMN adenylyltransferase: ribF (HHS_05030).
Step 9: FMN => FAD. ATP + FMN <=> Diphosphate + FAD (R00161, EC 2.7.7.2). Catalysed by riboflavin kinase / FMN adenylyltransferase: ribF.

[De novo pyrimidine biosynthesis, glutamine (+ PRPP) => UMP (module M00051, complete in this genome)]
Step 1: L-Glutamine => Carbamoyl phosphate. 2 ATP + L-Glutamine + HCO3- + H2O <=> 2 ADP + Orthophosphate + L-Glutamate + Carbamoyl phosphate (R00575, EC 6.3.5.5). Catalysed by carbamoyl-phosphate synthase large subunit: carB (HHS_04970); carbamoyl-phosphate synthase small subunit: carA (HHS_04980).
Step 2: Carbamoyl phosphate => N-Carbamoyl-L-aspartate. Carbamoyl phosphate + L-Aspartate <=> Orthophosphate + N-Carbamoyl-L-aspartate (R01397, EC 2.1.3.2). Catalysed by aspartate carbamoyltransferase catalytic subunit: pyrB (HHS_03840); aspartate carbamoyltransferase regulatory subunit: pyrI (HHS_03830).
Step 3: N-Carbamoyl-L-aspartate => (S)-Dihydroorotate. (S)-Dihydroorotate + H2O <=> N-Carbamoyl-L-aspartate (R01993, EC 3.5.2.3). Catalysed by dihydroorotase: pyrC (HHS_06960).
Step 4: (S)-Dihydroorotate => Orotate. (S)-Dihydroorotate + Quinone <=> Orotate + Hydroquinone (R01868, EC 1.3.5.2). Catalysed by dihydroorotate dehydrogenase: pyrD (HHS_07120).
Step 5: Orotate + 5-Phospho-alpha-D-ribose 1-diphosphate => Orotidine 5'-phosphate. Orotidine 5'-phosphate + Diphosphate <=> Orotate + 5-Phospho-alpha-D-ribose 1-diphosphate (R01870, EC 2.4.2.10). Catalysed by orotate phosphoribosyltransferase: pyrE (HHS_00830).
Step 6: Orotidine 5'-phosphate => UMP. Orotidine 5'-phosphate <=> UMP + CO2 (R00965, EC 4.1.1.23). Catalysed by orotidine-5'-phosphate decarboxylase: pyrF (HHS_06310).

[Pyrimidine ribonucleotide biosynthesis, UMP => UDP/UTP,CDP/CTP (module M00052, complete in this genome)]
Step 1: UMP <=> UDP. ATP + UMP <=> ADP + UDP (R00158, EC 2.7.4.22). Catalysed by uridylate kinase: pyrH (HHS_04480).
Step 2: UDP <=> UTP. ATP + UDP <=> ADP + UTP (R00156, EC 2.7.4.6). Catalysed by nucleoside-diphosphate kinase: ndk (HHS_04090).
Step 3: UTP => CTP. ATP + UTP + Ammonia <=> ADP + Orthophosphate + CTP (R00571, EC 6.3.4.2). Catalysed by CTP synthase: pyrG (HHS_01640). Alternatively: ATP + UTP + L-Glutamine + H2O <=> ADP + Orthophosphate + CTP + L-Glutamate (R00573, EC 6.3.4.2). Catalysed by CTP synthase: pyrG.
Step 4: CTP <=> CDP. ATP + CDP <=> ADP + CTP (R00570, EC 2.7.4.6). Catalysed by nucleoside-diphosphate kinase: ndk.

[NAD biosynthesis, aspartate => quinolinate => NAD (module M00115, complete in this genome)]
Step 1: L-Aspartate => Iminoaspartate. L-Aspartate + Oxygen <=> Iminoaspartate + Hydrogen peroxide (R00481, EC 1.4.3.16). Catalysed by L-aspartate oxidase: nadB (HHS_04200).
Step 2: Iminoaspartate => Quinolinate. Quinolinate + 2 H2O + Orthophosphate <=> Iminoaspartate + Glycerone phosphate (R04292, EC 2.5.1.72). Catalysed by quinolinate synthase: nadA (HHS_07450).
Step 3: Quinolinate => Nicotinate D-ribonucleotide. Nicotinate D-ribonucleotide + Diphosphate + CO2 <=> Quinolinate + 5-Phospho-alpha-D-ribose 1-diphosphate (R03348, EC 2.4.2.19). Catalysed by nicotinate-nucleotide pyrophosphorylase (carboxylating): nadC (HHS_04670).
Step 4: Nicotinate D-ribonucleotide => Deamino-NAD+. ATP + Nicotinate D-ribonucleotide <=> Diphosphate + Deamino-NAD+ (R03005, EC 2.7.7.18). Catalysed by nicotinate-nucleotide adenylyltransferase: HHS_07710.
Step 5: Deamino-NAD+ => NAD+. ATP + Deamino-NAD+ + Ammonia <=> AMP + Diphosphate + NAD+ (R00189, EC 6.3.1.5). Catalysed by NAD+ synthase: nadE (HHS_06670).

[Coenzyme A biosynthesis, pantothenate => CoA (module M00120, complete in this genome)]
Step 1: Pantothenate => D-4'-Phosphopantothenate. ATP + Pantothenate <=> ADP + D-4'-Phosphopantothenate (R03018, EC 2.7.1.33). Catalysed by type I pantothenate kinase: coaA (HHS_00530).
Step 2: D-4'-Phosphopantothenate => (R)-4'-Phosphopantothenoyl-L-cysteine. CTP + D-4'-Phosphopantothenate + L-Cysteine <=> CMP + Diphosphate + (R)-4'-Phosphopantothenoyl-L-cysteine (R04231, EC 6.3.2.5). Catalysed by phosphopantothenoylcysteine decarboxylase / phosphopantothenate---cysteine ligase: coaBC (HHS_00850).
Step 3: (R)-4'-Phosphopantothenoyl-L-cysteine => Pantetheine 4'-phosphate. (R)-4'-Phosphopantothenoyl-L-cysteine <=> Pantetheine 4'-phosphate + CO2 (R03269, EC 4.1.1.36). Catalysed by phosphopantothenoylcysteine decarboxylase / phosphopantothenate---cysteine ligase: coaBC.
Step 4: Pantetheine 4'-phosphate => Dephospho-CoA. ATP + Pantetheine 4'-phosphate <=> Diphosphate + Dephospho-CoA (R03035, EC 2.7.7.3). Catalysed by pantetheine-phosphate adenylyltransferase: coaD (HHS_00880).
Step 5: Dephospho-CoA => CoA. ATP + Dephospho-CoA <=> ADP + CoA (R00130, EC 2.7.1.24). Catalysed by dephospho-CoA kinase: HHS_04680.

[Adenine ribonucleotide biosynthesis, IMP => ADP,ATP (module M00049, complete in this genome)]
Step 1: IMP => N6-(1,2-Dicarboxyethyl)-AMP. GTP + IMP + L-Aspartate <=> GDP + Orthophosphate + N6-(1,2-Dicarboxyethyl)-AMP (R01135, EC 6.3.4.4). Catalysed by adenylosuccinate synthase: purA (HHS_02820).
Step 2: N6-(1,2-Dicarboxyethyl)-AMP => AMP. N6-(1,2-Dicarboxyethyl)-AMP <=> Fumarate + AMP (R01083, EC 4.3.2.2). Catalysed by adenylosuccinate lyase: purB (HHS_06710).
Step 3: AMP => ADP. ATP + AMP <=> 2 ADP (R00127, EC 2.7.4.3). Catalysed by adenylate kinase: HHS_07820.
Step 4: ADP => ATP. ATP + NDP <=> ADP + Nucleoside triphosphate (R00331, EC 2.7.4.6). Catalysed by nucleoside-diphosphate kinase: ndk.

[Lipoic acid biosynthesis, plants and bacteria, octanoyl-ACP => dihydrolipoyl-E2/H (module M00881, complete in this genome)]
Step 1: Octanoyl-[acp] => [Lipoyl-carrier protein E2]-N6-octanoyl-L-lysine. Octanoyl-[acp] + Lipoyl-carrier protein E2 <=> [Lipoyl-carrier protein E2]-N6-octanoyl-L-lysine + Acyl-carrier protein (R12427, EC 2.3.1.181). Catalysed by lipoyl(octanoyl) transferase: HHS_07760.
Step 2: [Lipoyl-carrier protein E2]-N6-octanoyl-L-lysine => Enzyme N6-(dihydrolipoyl)lysine. [Lipoyl-carrier protein E2]-N6-octanoyl-L-lysine + [Fe-S] cluster scaffold protein carrying a [4Fe-4S]2+ cluster + 2 S-Adenosyl-L-methionine + 2 Reduced [2Fe-2S] ferredoxin + 8 H+ <=> Enzyme N6-(dihydrolipoyl)lysine + [Fe-S] cluster scaffold protein + 2 Hydrogen sulfide + 4 Fe2+ + 2 L-Methionine + 2 5'-Deoxyadenosine + 2 Oxidized [2Fe-2S] ferredoxin (R12423, EC 2.8.1.8). Catalysed by lipoyl synthase: lipA (HHS_07770).
Step 3: From the substrate of step 1: Octanoyl-[acp] => [Glycine cleavage system H]-N6-octanoyl-L-lysine. Octanoyl-[acp] + Glycine cleavage system H <=> [Glycine cleavage system H]-N6-octanoyl-L-lysine + Acyl-carrier protein (R12428, EC 2.3.1.181). Catalysed by lipoyl(octanoyl) transferase: HHS_07760.
Step 4: [Glycine cleavage system H]-N6-octanoyl-L-lysine => Dihydrolipoylprotein. [Glycine cleavage system H]-N6-octanoyl-L-lysine + [Fe-S] cluster scaffold protein carrying a [4Fe-4S]2+ cluster + 2 S-Adenosyl-L-methionine + 2 Reduced [2Fe-2S] ferredoxin + 8 H+ <=> Dihydrolipoylprotein + [Fe-S] cluster scaffold protein + 2 Hydrogen sulfide + 4 Fe2+ + 2 L-Methionine + 2 5'-Deoxyadenosine + 2 Oxidized [2Fe-2S] ferredoxin (R12424, EC 2.8.1.8). Catalysed by lipoyl synthase: lipA.

[Glutathione biosynthesis, glutamate => glutathione (module M00118, complete in this genome)]
Step 1: L-Glutamate => gamma-L-Glutamyl-L-cysteine. ATP + L-Glutamate + L-Cysteine <=> ADP + Orthophosphate + gamma-L-Glutamyl-L-cysteine (R00894, EC 6.3.2.2). Catalysed by glutamate---cysteine ligase: gshA (HHS_01850).
Step 2: gamma-L-Glutamyl-L-cysteine => Glutathione. ATP + gamma-L-Glutamyl-L-cysteine + Glycine <=> ADP + Orthophosphate + Glutathione (R00497, EC 6.3.2.3). Catalysed by glutathione synthase: gshB (HHS_03300).

[Pimeloyl-ACP biosynthesis, BioC-BioH pathway, malonyl-ACP => pimeloyl-ACP (module M00572, partly present)]
Step 1: Malonyl-[acyl-carrier protein] => Malonyl-[acp] methyl ester. Reaction R09543. No gene is listed for this step.
Step 2: Malonyl-[acp] methyl ester => 3-Ketoglutaryl-[acp] methyl ester. Malonyl-[acp] methyl ester + Malonyl-[acyl-carrier protein] <=> 3-Ketoglutaryl-[acp] methyl ester + CO2 + Acyl-carrier protein (R10115, EC 2.3.1.41). Catalysed by 3-oxoacyl-[acyl-carrier-protein] synthase I: fabB (HHS_05340).
Step 3: 3-Ketoglutaryl-[acp] methyl ester => 3-Hydroxyglutaryl-[acp] methyl ester. 3-Ketoglutaryl-[acp] methyl ester + NADPH + H+ <=> 3-Hydroxyglutaryl-[acp] methyl ester + NADP+ (R10116, EC 1.1.1.100). Catalysed by 3-oxoacyl-[acyl-carrier protein] reductase: fabG (HHS_06880).
Step 4: 3-Hydroxyglutaryl-[acp] methyl ester => Enoylglutaryl-[acp] methyl ester. 3-Hydroxyglutaryl-[acp] methyl ester <=> Enoylglutaryl-[acp] methyl ester + H2O (R10117, EC 4.2.1.59). Catalysed by 3-hydroxyacyl-[acyl-carrier-protein] dehydratase: fabZ (HHS_04390).
Step 5: Enoylglutaryl-[acp] methyl ester => Glutaryl-[acp] methyl ester. Enoylglutaryl-[acp] methyl ester + NADPH + H+ <=> Glutaryl-[acp] methyl ester + NADP+ (R10118, EC 1.3.1.10). Catalysed by enoyl-[acyl-carrier protein] reductase I: HHS_06340.
Step 6: Glutaryl-[acp] methyl ester => 3-Ketopimeloyl-[acp] methyl ester. Glutaryl-[acp] methyl ester + Malonyl-[acyl-carrier protein] <=> 3-Ketopimeloyl-[acp] methyl ester + CO2 + Acyl-carrier protein (R10119, EC 2.3.1.41). Catalysed by 3-oxoacyl-[acyl-carrier-protein] synthase I: fabB.
Step 7: 3-Ketopimeloyl-[acp] methyl ester => 3-Hydroxypimeloyl-[acp] methyl ester. 3-Ketopimeloyl-[acp] methyl ester + NADPH + H+ <=> 3-Hydroxypimeloyl-[acp] methyl ester + NADP+ (R10120, EC 1.1.1.100). Catalysed by 3-oxoacyl-[acyl-carrier protein] reductase: fabG.
Step 8: 3-Hydroxypimeloyl-[acp] methyl ester => Enoylpimeloyl-[acp] methyl ester. 3-Hydroxypimeloyl-[acp] methyl ester <=> Enoylpimeloyl-[acp] methyl ester + H2O (R10121, EC 4.2.1.59). Catalysed by 3-hydroxyacyl-[acyl-carrier-protein] dehydratase: fabZ.
Step 9: Enoylpimeloyl-[acp] methyl ester => Pimeloyl-[acyl-carrier protein] methyl ester. Enoylpimeloyl-[acp] methyl ester + NADPH + H+ <=> Pimeloyl-[acyl-carrier protein] methyl ester + NADP+ (R10122, EC 1.3.1.10). Catalysed by enoyl-[acyl-carrier protein] reductase I: HHS_06340.
Step 10: Pimeloyl-[acyl-carrier protein] methyl ester => Pimeloyl-[acyl-carrier protein]. Pimeloyl-[acyl-carrier protein] methyl ester + H2O <=> Pimeloyl-[acyl-carrier protein] + Methanol (R09725, EC 3.1.1.85). Catalysed by pimeloyl-[acyl-carrier protein] methyl ester esterase: bioH (HHS_02040).

[Pyridoxal phosphate biosynthesis, erythrose-4P => pyridoxal-P (module M00124, partly present)]
Step 1: D-Erythrose 4-phosphate <=> 4-Phospho-D-erythronate. Reaction R01825. No gene is listed for this step.
Step 2: 4-Phospho-D-erythronate <=> 2-Oxo-3-hydroxy-4-phosphobutanoate. 4-Phospho-D-erythronate + NAD+ <=> 2-Oxo-3-hydroxy-4-phosphobutanoate + NADH + H+ (R04210, EC 1.1.1.290). Catalysed by erythronate-4-phosphate dehydrogenase: pdxB (HHS_05350).
Step 3: 2-Oxo-3-hydroxy-4-phosphobutanoate <=> O-Phospho-4-hydroxy-L-threonine. O-Phospho-4-hydroxy-L-threonine + 2-Oxoglutarate <=> 2-Oxo-3-hydroxy-4-phosphobutanoate + L-Glutamate (R05085, EC 2.6.1.52). Catalysed by phosphoserine aminotransferase: serC (HHS_07210).
Step 4: O-Phospho-4-hydroxy-L-threonine => 2-Amino-3-oxo-4-phosphonooxybutyrate. O-Phospho-4-hydroxy-L-threonine + NAD+ <=> 2-Amino-3-oxo-4-phosphonooxybutyrate + NADH + H+ (R05681, EC 1.1.1.262). Catalysed by 4-hydroxythreonine-4-phosphate dehydrogenase: pdxA (HHS_04930).
Step 5: 2-Amino-3-oxo-4-phosphonooxybutyrate => 3-Amino-2-oxopropyl phosphate. 2-Amino-3-oxo-4-phosphonooxybutyrate <=> 3-Amino-2-oxopropyl phosphate + CO2 (R07406, EC 1.1.1.262). Catalysed by 4-hydroxythreonine-4-phosphate dehydrogenase: pdxA.
Step 6: 3-Amino-2-oxopropyl phosphate => Pyridoxine phosphate. 3-Amino-2-oxopropyl phosphate + 1-Deoxy-D-xylulose 5-phosphate <=> Pyridoxine phosphate + Orthophosphate + 2 H2O (R05838, EC 2.6.99.2). Catalysed by pyridoxine 5-phosphate synthase: pdxJ (HHS_04150).
Step 7: Pyridoxine phosphate => Pyridoxal phosphate. Pyridoxine phosphate + Oxygen <=> Hydrogen peroxide + Pyridoxal phosphate (R00278, EC 1.4.3.5). Catalysed by pyridoxamine 5'-phosphate oxidase: pdxH (HHS_06450).

[Siroheme biosynthesis, glutamyl-tRNA => siroheme (module M00846, partly present)]
Step 1: L-Glutamyl-tRNA(Glu) => (S)-4-Amino-5-oxopentanoate. Reaction R04109. No gene is listed for this step.
Step 2: (S)-4-Amino-5-oxopentanoate => 5-Aminolevulinate. Reaction R02272. No gene is listed for this step.
Step 3: 5-Aminolevulinate => Porphobilinogen. Reaction R00036. No gene is listed for this step.
Step 4: Porphobilinogen => Hydroxymethylbilane. 4 Porphobilinogen + H2O <=> Hydroxymethylbilane + 4 Ammonia (R00084, EC 2.5.1.61). Catalysed by hydroxymethylbilane synthase: hemC (HHS_00120).
Step 5: Hydroxymethylbilane => Uroporphyrinogen III. Hydroxymethylbilane <=> Uroporphyrinogen III + H2O (R03165, EC 4.2.1.75). Catalysed by uroporphyrinogen-III synthase: hemD (HHS_00130).
Step 6: Uroporphyrinogen III => Precorrin 2. 2 S-Adenosyl-L-methionine + Uroporphyrinogen III <=> 2 S-Adenosyl-L-homocysteine + Precorrin 2 (R03194, EC 2.1.1.107). Catalysed by uroporphyrin-III C-methyltransferase / precorrin-2 dehydrogenase / sirohydrochlorin ferrochelatase: cysG (HHS_01710).
Step 7: Precorrin 2 => Sirohydrochlorin. Precorrin 2 + NAD+ <=> Sirohydrochlorin + NADH + H+ (R03947, EC 1.3.1.76). Catalysed by uroporphyrin-III C-methyltransferase / precorrin-2 dehydrogenase / sirohydrochlorin ferrochelatase: cysG.
Step 8: Sirohydrochlorin => Siroheme. Siroheme + 2 H+ <=> Fe2+ + Sirohydrochlorin (R02864, EC 4.99.1.4). Catalysed by uroporphyrin-III C-methyltransferase / precorrin-2 dehydrogenase / sirohydrochlorin ferrochelatase: cysG.

[Thiamine biosynthesis, archaea, AIR (+ NAD+) => TMP/TPP (module M00896, partly present)]
Step 1: Glycine + NAD+ => ADP-5-ethyl-4-methylthiazole-2-carboxylate. Reaction R12026. No gene is listed for this step.
Step 2: ADP-5-ethyl-4-methylthiazole-2-carboxylate => 2-(2-Carboxy-4-methylthiazol-5-yl)ethyl phosphate. Reaction R10711. No gene is listed for this step.
Step 3: New starting compound: Aminoimidazole ribotide => 4-Amino-2-methyl-5-(phosphooxymethyl)pyrimidine. Aminoimidazole ribotide + S-Adenosyl-L-methionine <=> 4-Amino-2-methyl-5-(phosphooxymethyl)pyrimidine + 5'-Deoxyadenosine + L-Methionine + Formate + CO (R03472, EC 4.1.99.17). Catalysed by phosphomethylpyrimidine synthase: thiC (HHS_00640).
Step 4: 4-Amino-2-methyl-5-(phosphooxymethyl)pyrimidine => 4-Amino-5-hydroxymethyl-2-methylpyrimidine diphosphate. ATP + 4-Amino-2-methyl-5-(phosphooxymethyl)pyrimidine <=> ADP + 4-Amino-5-hydroxymethyl-2-methylpyrimidine diphosphate (R04509, EC 2.7.4.7). Catalysed by hydroxymethylpyrimidine/phosphomethylpyrimidine kinase: thiD (HHS_05680).
Step 5: 4-Amino-5-hydroxymethyl-2-methylpyrimidine diphosphate + 2-(2-Carboxy-4-methylthiazol-5-yl)ethyl phosphate => Thiamin monophosphate. 4-Amino-5-hydroxymethyl-2-methylpyrimidine diphosphate + 2-(2-Carboxy-4-methylthiazol-5-yl)ethyl phosphate <=> Thiamin monophosphate + Diphosphate + CO2 (R10712, EC 2.5.1.3). Catalysed by thiamine-phosphate pyrophosphorylase: thiE (HHS_00630).
Step 6: Thiamin monophosphate => Thiamin diphosphate. ATP + Thiamin monophosphate <=> ADP + Thiamin diphosphate (R00617, EC 2.7.4.16). Catalysed by thiamine-monophosphate kinase: thiL (HHS_08080).

[C1-unit interconversion, prokaryotes (module M00140, partly present)]
Step 1: Tetrahydrofolate => 5,10-Methylenetetrahydrofolate. 5,10-Methylenetetrahydrofolate + Glycine + H2O <=> Tetrahydrofolate + L-Serine (R00945, EC 2.1.2.1). Catalysed by glycine hydroxymethyltransferase: glyA1 (HHS_04120).
Step 2: 5,10-Methylenetetrahydrofolate <=> 5,10-Methenyltetrahydrofolate. 5,10-Methylenetetrahydrofolate + NADP+ <=> 5,10-Methenyltetrahydrofolate + NADPH (R01220, EC 1.5.1.5). Catalysed by methylenetetrahydrofolate dehydrogenase (NADP+) / methenyltetrahydrofolate cyclohydrolase: HHS_07790.
Step 3: 5,10-Methenyltetrahydrofolate <=> 10-Formyltetrahydrofolate. 5,10-Methenyltetrahydrofolate + H2O <=> 10-Formyltetrahydrofolate + H+ (R01655, EC 3.5.4.9). Catalysed by methylenetetrahydrofolate dehydrogenase (NADP+) / methenyltetrahydrofolate cyclohydrolase: HHS_07790.
Step 4: 10-Formyltetrahydrofolate => Tetrahydrofolate. Reaction R00943. No gene is listed for this step.

[Molybdenum cofactor biosynthesis, GTP => molybdenum cofactor (module M00880, partly present)]
Step 1: GTP => (8S)-3',8-Cyclo-7,8-dihydroguanosine 5'-triphosphate. Reaction R09394. No gene is listed for this step.
Step 2: (8S)-3',8-Cyclo-7,8-dihydroguanosine 5'-triphosphate => Precursor Z. Reaction R11372. No gene is listed for this step.
Step 3: Precursor Z => Molybdopterin. Precursor Z + 2 Thiocarboxy-[sulfur-carrier protein] <=> Molybdopterin + 2 Sulfur-carrier protein (R09395, EC 2.8.1.12). Catalysed by molybdopterin synthase catalytic subunit: HHS_07380.
Step 4: Molybdopterin => Adenylated molybdopterin. ATP + Molybdopterin <=> Diphosphate + Adenylated molybdopterin (R09726, EC 2.7.7.75). Catalysed by molybdopterin adenylyltransferase: mog (HHS_05070).
Step 5: Adenylated molybdopterin => Molybdoenzyme molybdenum cofactor. Adenylated molybdopterin + Molybdate <=> Molybdoenzyme molybdenum cofactor + AMP + H2O (R09735, EC 2.10.1.1). Catalysed by molybdopterin molybdotransferase: HHS_07290.

[Further reactions]
  L-Glutamate => L-Glutamyl-tRNA(Glu). tRNA(Glu) + L-Glutamate + ATP <=> L-Glutamyl-tRNA(Glu) + Diphosphate + AMP (R05578, EC 6.1.1.17). Catalysed by glutamyl-tRNA synthetase: gltX (HHS_05250).
  4-Hydroxy-3-polyprenylbenzoate => 2-Polyprenylphenol. 2-Polyprenylphenol + CO2 <=> 4-Hydroxy-3-polyprenylbenzoate (R04985, EC 4.1.1.98). Catalysed by flavin prenyltransferase: ubiX (HHS_05410).
  7,8-Dihydroneopterin => 6-(Hydroxymethyl)-7,8-dihydropterin. 7,8-Dihydroneopterin <=> Glycolaldehyde + 6-(Hydroxymethyl)-7,8-dihydropterin (R03504, EC 4.1.2.25). Catalysed by 7,8-dihydroneopterin aldolase/epimerase/oxygenase: folB (HHS_03040).
  6-(Hydroxymethyl)-7,8-dihydropterin => Dihydropteroate. 6-(Hydroxymethyl)-7,8-dihydropterin + 4-Aminobenzoate <=> Dihydropteroate + H2O (R03066, EC 2.5.1.15). Catalysed by dihydropteroate synthase: folP (HHS_03700).
  6-Hydroxymethyl-7,8-dihydropterin diphosphate => Dihydropteroate. 6-Hydroxymethyl-7,8-dihydropterin diphosphate + 4-Aminobenzoate <=> Diphosphate + Dihydropteroate (R03067, EC 2.5.1.15). Catalysed by dihydropteroate synthase: folP.
  Dihydropteroate => Dihydrofolate. ATP + Dihydropteroate + L-Glutamate <=> ADP + Orthophosphate + Dihydrofolate (R02237, EC 6.3.2.12, 6.3.2.17). Catalysed by dihydrofolate synthase / folylpolyglutamate synthase: folC (HHS_05390).
  Dihydrofolate <=> Tetrahydrofolate. Tetrahydrofolate + NAD+ <=> Dihydrofolate + NADH + H+ (R00936, EC 1.5.1.3). Catalysed by dihydrofolate reductase: folA (HHS_04960).
  Dihydrofolate <=> Tetrahydrofolate. Tetrahydrofolate + NADP+ <=> Dihydrofolate + NADPH + H+ (R00939, EC 1.5.1.3). Catalysed by dihydrofolate reductase: folA.
  D-Glucose 1-phosphate => UDP-glucose. UTP + D-Glucose 1-phosphate <=> Diphosphate + UDP-glucose (R00289, EC 2.7.7.9). Catalysed by UTP--glucose-1-phosphate uridylyltransferase: galU (HHS_06130).
  UDP-glucose => UDP-glucuronate. UDP-glucose + H2O + 2 NAD+ <=> UDP-glucuronate + 2 NADH + 2 H+ (R00286, EC 1.1.1.22). Catalysed by UDPglucose 6-dehydrogenase: udg (HHS_06140).
  3-Methyl-2-oxobutanoic acid => 2-Dehydropantoate. 5,10-Methylenetetrahydrofolate + 3-Methyl-2-oxobutanoic acid + H2O <=> Tetrahydrofolate + 2-Dehydropantoate (R01226, EC 2.1.2.11). Catalysed by 3-methyl-2-oxobutanoate hydroxymethyltransferase: panB (HHS_04580).
  (R)-Pantoate + beta-Alanine => Pantothenate. ATP + (R)-Pantoate + beta-Alanine <=> AMP + Diphosphate + Pantothenate (R02473, EC 6.3.2.1). Catalysed by pantoate--beta-alanine ligase: panC (HHS_04590).
  Chorismate => 4-Amino-4-deoxychorismate. Chorismate + L-Glutamine <=> 4-Amino-4-deoxychorismate + L-Glutamate (R01716, EC 2.6.1.85). Catalysed by para-aminobenzoate synthetase component II: pabA (HHS_02180); para-aminobenzoate synthetase component I: pabB (HHS_06060).
  4-Amino-4-deoxychorismate => 4-Aminobenzoate. 4-Amino-4-deoxychorismate <=> 4-Aminobenzoate + Pyruvate (R05553, EC 4.1.3.38). Catalysed by 4-amino-4-deoxychorismate lyase: HHS_06860.
  Heme => Heme O. Heme + H2O + trans,trans-Farnesyl diphosphate <=> Heme O + Diphosphate (R07411, EC 2.5.1.141). Catalysed by heme o synthase: cyoE (HHS_07970).
  GTP => 7,8-Dihydroneopterin 3'-triphosphate. GTP + H2O <=> 7,8-Dihydroneopterin 3'-triphosphate + Formate (R00424, EC 3.5.4.16). Catalysed by GTP cyclohydrolase IA: folE (HHS_05630).
  7,8-Dihydroneopterin 3'-triphosphate => 6-Pyruvoyltetrahydropterin. 7,8-Dihydroneopterin 3'-triphosphate <=> 6-Pyruvoyltetrahydropterin + Triphosphate (R04286, EC 4.2.3.12). Catalysed by 6-pyruvoyltetrahydropterin/6-carboxytetrahydropterin synthase: HHS_01670.
  4-Methyl-5-(2-phosphooxyethyl)thiazole + 4-Amino-5-hydroxymethyl-2-methylpyrimidine diphosphate => Thiamin monophosphate. 4-Amino-5-hydroxymethyl-2-methylpyrimidine diphosphate + 4-Methyl-5-(2-phosphooxyethyl)thiazole <=> Diphosphate + Thiamin monophosphate (R03223, EC 2.5.1.3). Catalysed by thiamine-phosphate pyrophosphorylase: thiE.
  NAD+ => NADP+. ATP + NAD+ <=> ADP + NADP+ (R00104, EC 2.7.1.23). Catalysed by NAD+ kinase: ppnK (HHS_04230).
  Dihydrofolate <=> Folate. Dihydrofolate + NAD+ <=> Folate + NADH + H+ (R02235, EC 1.5.1.3). Catalysed by dihydrofolate reductase: folA.
  Folate => Tetrahydrofolate. Tetrahydrofolate + 2 NAD+ <=> Folate + 2 NADH + 2 H+ (R00937, EC 1.5.1.3). Catalysed by dihydrofolate reductase: folA.
  Tetrahydrofolate <=> THF-L-glutamate. ATP + Tetrahydrofolate + L-Glutamate <=> ADP + Orthophosphate + THF-L-glutamate (R00942, EC 6.3.2.17). Catalysed by dihydrofolate synthase / folylpolyglutamate synthase: folC.
  Folate => Tetrahydrofolate. Tetrahydrofolate + 2 NADP+ <=> Folate + 2 NADPH + 2 H+ (R00940, EC 1.5.1.3). Catalysed by dihydrofolate reductase: folA.
  Dihydrofolate <=> Folate. Dihydrofolate + NADP+ <=> Folate + NADPH + H+ (R02236, EC 1.5.1.3). Catalysed by dihydrofolate reductase: folA.
  UDP-glucuronate <=> UDP-D-galacturonate (R01385, EC 5.1.3.6). Catalysed by UDP-glucuronate 4-epimerase: rfbB (HHS_06150).
  4-Amino-5-hydroxymethyl-2-methylpyrimidine => 4-Amino-2-methyl-5-(phosphooxymethyl)pyrimidine. ATP + 4-Amino-5-hydroxymethyl-2-methylpyrimidine <=> ADP + 4-Amino-2-methyl-5-(phosphooxymethyl)pyrimidine (R03471, EC 2.7.1.49). Catalysed by hydroxymethylpyrimidine/phosphomethylpyrimidine kinase: thiD.
  Enzyme N6-(dihydrolipoyl)lysine <=> Enzyme N6-(lipoyl)lysine. Enzyme N6-(dihydrolipoyl)lysine + NAD+ <=> Enzyme N6-(lipoyl)lysine + NADH + H+ (R07618, EC 1.8.1.4). Catalysed by dihydrolipoyl dehydrogenase: lpdA (HHS_04630).
  L-Methionine => S-Adenosyl-L-methionine. Orthophosphate + Diphosphate + S-Adenosyl-L-methionine <=> ATP + L-Methionine + H2O (R00177, EC 2.5.1.6). Catalysed by S-adenosylmethionine synthetase: metK (HHS_03320).
  L-Cysteine => [Enzyme]-S-sulfanylcysteine. [Enzyme]-cysteine + L-Cysteine <=> [Enzyme]-S-sulfanylcysteine + L-Alanine (R07460, EC 2.8.1.7). Catalysed by cysteine desulfurase: HHS_04100.
  7,8-Dihydrobiopterin => Tetrahydrobiopterin. Tetrahydrobiopterin + NADP+ <=> 7,8-Dihydrobiopterin + NADPH + H+ (R11765, EC 1.5.1.3). Catalysed by dihydrofolate reductase: folA.
  THF-polyglutamate <=> THF-polyglutamate. ATP + THF-polyglutamate(n) + L-Glutamate <=> ADP + Orthophosphate + THF-polyglutamate(n+1) (R04241, EC 6.3.2.17). Catalysed by dihydrofolate synthase / folylpolyglutamate synthase: folC.

[Other genes on the map]
  HHS_04570: hypothetical protein [K00950; EC 2.7.6.3]

[Modules complete in this genome]
  Riboflavin biosynthesis, plants and bacteria, GTP => riboflavin/FMN/FAD (M00125)
  Adenine ribonucleotide biosynthesis, IMP => ADP,ATP (M00049)
  De novo pyrimidine biosynthesis, glutamine (+ PRPP) => UMP (M00051)
  Pyrimidine ribonucleotide biosynthesis, UMP => UDP/UTP,CDP/CTP (M00052)
  NAD biosynthesis, aspartate => quinolinate => NAD (M00115)
  Glutathione biosynthesis, glutamate => glutathione (M00118)
  Coenzyme A biosynthesis, pantothenate => CoA (M00120)
  Lipoic acid biosynthesis, plants and bacteria, octanoyl-ACP => dihydrolipoyl-E2/H (M00881)
